Metabolic pathways - Acinetobacter bereziniae (part 6 of 8)
KEGG pathway aber01100
Organism: Acinetobacter bereziniae (Prokaryotes > Bacteria > other Gammaproteobacteria > Acinetobacter)
The steps and any description are KEGG's general ones. This genome's genes are matched to them by orthology.

Further reactions:
  Very-long-chain acyl-CoA <=> Very-long-chain alpha-carboxyacyl-CoA. ATP + Very-long-chain acyl-CoA + HCO3- <=> ADP + Orthophosphate + Very-long-chain alpha-carboxyacyl-CoA (R13256, EC 6.4.1.-). Catalysed by acetyl-CoA/propionyl-CoA/long-chain acyl-CoA carboxylase, biotin carboxylase, biotin carboxyl carrier protein: BSR55_18710.
  (2R)-3-Sulfolactate <=> 3-Sulfopyruvate. (2R)-3-Sulfolactate + NAD+ <=> 3-Sulfopyruvate + NADH + H+ (R07136, EC 1.1.1.37). Catalysed by malate dehydrogenase: BSR55_18490.
  L-Aspartate 4-semialdehyde <=> L-2,4-Diaminobutanoate. L-Glutamate + L-Aspartate 4-semialdehyde <=> 2-Oxoglutarate + L-2,4-Diaminobutanoate (R06977, EC 2.6.1.76). Catalysed by diaminobutyrate-2-oxoglutarate transaminase: BSR55_07650.
  Propanoyl-CoA <=> Propenoyl-CoA. Electron-transferring flavoprotein + Propanoyl-CoA <=> Reduced electron-transferring flavoprotein + Propenoyl-CoA (R04432, EC 1.3.8.1). Catalysed by butyryl-CoA dehydrogenase: BSR55_10895.
  N-Acylsphingosine <=> Sphingosine. N-Acylsphingosine + H2O <=> Fatty acid + Sphingosine (R01494, EC 3.5.1.23). Catalysed by neutral ceramidase: BSR55_03940.
  Reduced FMN <=> FMN. Reduced FMN + NAD+ <=> FMN + NADH + H+ (R05705, EC 1.5.1.36). Catalysed by flavin-dependent trigonelline monooxygenase, reductase component: BSR55_16590; 4-hydroxyphenylacetate 3-hydroxylase, reductase component: BSR55_08080.
  5-Carboxymethyl-2-hydroxymuconate <=> 5-Carboxy-2-oxohept-3-enedioate (R04379, EC 5.3.3.10). Catalysed by 5-carboxymethyl-2-hydroxymuconate isomerase: BSR55_12100.
  Acetoacetate <=> (R)-3-Hydroxybutanoate. (R)-3-Hydroxybutanoate + NAD+ <=> Acetoacetate + NADH + H+ (R01361, EC 1.1.1.30). Catalysed by 3-hydroxybutyrate dehydrogenase: BSR55_05545.
  1-Dephospho-KDO2-lipid A <=> 1-PEtN-KDO2-lipid A. Phosphatidylethanolamine + 1-Dephospho-KDO2-lipid A <=> Diacylglycerol + 1-PEtN-KDO2-lipid A (R12202, EC 2.7.8.43). Catalysed by lipid A ethanolaminephosphotransferase: BSR55_04810.
  L-Serine <=> Pyruvate. L-Serine <=> Pyruvate + Ammonia (R00220, EC 4.3.1.17, 4.3.1.19). Catalysed by threonine dehydratase: BSR55_09550; L-serine/L-threonine ammonia-lyase: BSR55_18325.
  8-Amino-7-(carboxyamino)nonanoate <=> Dethiobiotin. 8-Amino-7-(carboxyamino)nonanoate + ATP <=> Dethiobiotin + ADP + Orthophosphate (R12934, EC 6.3.3.3). Catalysed by dethiobiotin synthetase: BSR55_18115.
  GDP-4-dehydro-6-deoxy-D-mannose <=> GDP-4-amino-4,6-dideoxy-alpha-D-mannose. GDP-4-amino-4,6-dideoxy-alpha-D-mannose + 2-Oxoglutarate <=> GDP-4-dehydro-6-deoxy-D-mannose + L-Glutamate (R10460, EC 2.6.1.102). Catalysed by perosamine synthetase: BSR55_10405.
  1D-myo-Inositol 3-phosphate <=> myo-Inositol. 1D-myo-Inositol 3-phosphate + H2O <=> myo-Inositol + Orthophosphate (R01187, EC 3.1.3.25). Catalysed by myo-inositol-1(or 4)-monophosphatase: BSR55_02145.
  (S)-Malate <=> Pyruvate + CO2. (S)-Malate + NADP+ <=> Pyruvate + CO2 + NADPH + H+ (R00216, EC 1.1.1.40). Catalysed by malate dehydrogenase (oxaloacetate-decarboxylating)(NADP+): BSR55_14895.
  Dihydrolipoylprotein <=> Lipoylprotein. Dihydrolipoylprotein + NAD+ <=> Lipoylprotein + NADH + H+ (R03815, EC 1.8.1.4). Catalysed by dihydrolipoyl dehydrogenase: BSR55_15470, BSR55_16335, BSR55_17875.
  UDP-alpha-D-galactose <=> UDP-glucose. UDP-glucose <=> UDP-alpha-D-galactose (R00291, EC 5.1.3.2). Catalysed by UDP-glucose 4-epimerase: BSR55_00445, BSR55_10330.
  sn-Glycerol 3-phosphate <=> 1-Acyl-sn-glycerol 3-phosphate. sn-Glycerol 3-phosphate + Acyl-CoA <=> 1-Acyl-sn-glycerol 3-phosphate + CoA (R00851, EC 2.3.1.15). Catalysed by glycerol-3-phosphate O-acyltransferase: BSR55_02210, BSR55_11375.
  1,2-Diacyl-sn-glycerol <=> Triacylglycerol. Triacylglycerol + CoA <=> 1,2-Diacyl-sn-glycerol + Acyl-CoA (R02251, EC 2.3.1.20). Catalysed by wax synthase / diacylglycerol O-acyltransferase: BSR55_15910.
  2,5-Dioxopentanoate <=> 2-Oxoglutarate. 2,5-Dioxopentanoate + NADP+ + H2O <=> 2-Oxoglutarate + NADPH + H+ (R00264, EC 1.2.1.26). Catalysed by 2,5-dioxopentanoate dehydrogenase: BSR55_14555.
  (S)-1-Pyrroline-5-carboxylate <=> L-Proline. L-Proline + NAD+ <=> (S)-1-Pyrroline-5-carboxylate + NADH + H+ (R01248, EC 1.5.1.2). Catalysed by pyrroline-5-carboxylate reductase: BSR55_04100.
  Prephenate <=> 3-(4-Hydroxyphenyl)pyruvate. Prephenate + NAD+ <=> 3-(4-Hydroxyphenyl)pyruvate + CO2 + NADH + H+ (R01728, EC 1.3.1.12). Catalysed by cyclohexadieny/prephenate dehydrogenase / 3-phosphoshikimate 1-carboxyvinyltransferase: BSR55_13450.
  L-Ornithine <=> D-Ornithine (R00672, EC 5.1.1.10). Catalysed by amino-acid racemase: BSR55_21015.
  L-Arogenate <=> L-Phenylalanine. L-Arogenate <=> L-Phenylalanine + H2O + CO2 (R00691, EC 4.2.1.51). Catalysed by chorismate mutase / prephenate dehydratase: BSR55_13455.
  D-Glucose 1-phosphate <=> D-Glucose 6-phosphate (R08639, EC 5.4.2.2). Catalysed by phosphomannomutase / phosphoglucomutase: BSR55_04440.
  Hexadecanoic acid <=> Palmitoyl-CoA. ATP + Hexadecanoic acid + CoA <=> AMP + Palmitoyl-CoA + Diphosphate (R01280, EC 6.2.1.3). Catalysed by long-chain-fatty-acid---CoA ligase: BSR55_01110, BSR55_07585.
  Ubiquinone + NADH + H+ => Ubiquinol + NAD+. Ubiquinone + NADH + H+ + 4 H+ <=> Ubiquinol + NAD+ + 4 H+ (R11945, EC 7.1.1.2). Catalysed by NADH-quinone oxidoreductase subunit A: BSR55_04160; NADH-quinone oxidoreductase subunit B: BSR55_04165; NADH-quinone oxidoreductase subunit E: BSR55_04175; NADH-quinone oxidoreductase subunit F: BSR55_04180; NADH-quinone oxidoreductase subunit G: BSR55_04185; NADH-quinone oxidoreductase subunit H: BSR55_04190; NADH-quinone oxidoreductase subunit I: BSR55_04195; NADH-quinone oxidoreductase subunit J: BSR55_04200; NADH-quinone oxidoreductase subunit K: BSR55_04205; NADH-quinone oxidoreductase subunit L: BSR55_04210; NADH-quinone oxidoreductase subunit M: BSR55_04215; NADH-quinone oxidoreductase subunit N: BSR55_04220; NADH-quinone oxidoreductase subunit C/D: BSR55_04170.
  D-Ribose 5-phosphate <=> 5-Phospho-alpha-D-ribose 1-diphosphate. ATP + D-Ribose 5-phosphate <=> AMP + 5-Phospho-alpha-D-ribose 1-diphosphate (R01049, EC 2.7.6.1). Catalysed by ribose-phosphate pyrophosphokinase: BSR55_04555, BSR55_05090.
  2-Oxoadipate <=> Glutaryl-CoA. 2-Oxoadipate + CoA + NAD+ <=> Glutaryl-CoA + CO2 + NADH + H+ (R01933, EC 1.2.1.-). Catalysed by dihydrolipoyl dehydrogenase: BSR55_15470, BSR55_16335, BSR55_17875; 2-oxoglutarate dehydrogenase E2 component (dihydrolipoamide succinyltransferase): BSR55_15475.
  3-Dehydroshikimate <=> 3,4-Dihydroxybenzoate. 3-Dehydroshikimate <=> 3,4-Dihydroxybenzoate + H2O (R01627, EC 4.2.1.118). Catalysed by 3-dehydroshikimate dehydratase: BSR55_05740.
  Cadaverine <=> N-Hydroxycadaverine. Cadaverine + FADH2 + Oxygen <=> N-Hydroxycadaverine + FAD + H2O (R13598, EC 1.14.13.-). Catalysed by putrescine/cadaverine/1,3-diaminopropane N-hydroxylase: BSR55_11265.
  Malonyl-[acyl-carrier protein] + Hexadecanoyl-[acp] <=> 3-Oxostearoyl-[acp]. Hexadecanoyl-[acp] + Malonyl-[acyl-carrier protein] <=> 3-Oxostearoyl-[acp] + Acyl-carrier protein + CO2 (R07762, EC 2.3.1.41). Catalysed by 3-oxoacyl-[acyl-carrier-protein] synthase I: BSR55_17175.
  3-Oxostearoyl-[acp] <=> (3R)-3-Hydroxyoctadecanoyl-[acyl-carrier protein]. 3-Oxostearoyl-[acp] + NADPH + H+ <=> (3R)-3-Hydroxyoctadecanoyl-[acyl-carrier protein] + NADP+ (R07763, EC 1.1.1.100). Catalysed by 3-oxoacyl-[acyl-carrier protein] reductase: BSR55_03545, BSR55_03550, BSR55_08070, BSR55_10825, BSR55_12425, BSR55_15455, BSR55_17975.
  (3R)-3-Hydroxyoctadecanoyl-[acyl-carrier protein] <=> (2E)-Octadecenoyl-[acp]. (3R)-3-Hydroxyoctadecanoyl-[acyl-carrier protein] <=> (2E)-Octadecenoyl-[acp] + H2O (R07764, EC 2.3.1.-, 4.2.1.-). Catalysed by 3-hydroxyacyl-[acyl-carrier-protein] dehydratase: BSR55_11870.
  (2E)-Octadecenoyl-[acp] <=> Octadecanoyl-[acyl-carrier protein]. (2E)-Octadecenoyl-[acp] + NADH + H+ <=> Octadecanoyl-[acyl-carrier protein] + NAD+ (R07765, EC 1.3.1.9). Catalysed by enoyl-[acyl-carrier protein] reductase I: BSR55_02730.
  Retinol <=> Retinal. Retinol + NAD+ <=> Retinal + NADH + H+ (R02124, EC 1.1.1.1). Catalysed by alcohol dehydrogenase: BSR55_05000, BSR55_12375; S-(hydroxymethyl)glutathione dehydrogenase / alcohol dehydrogenase: BSR55_10545.
  CoA <=> Acyl-carrier protein. CoA + Apo-[acyl-carrier protein] <=> Adenosine 3',5'-bisphosphate + Acyl-carrier protein (R01625, EC 2.7.8.-). Catalysed by 4'-phosphopantetheinyl transferase: BSR55_02910.
  Pantetheine 4'-phosphate <=> Dephospho-CoA. Dephospho-CoA + H2O <=> Pantetheine 4'-phosphate + AMP (R03036, EC 3.6.1.9). Catalysed by nucleoside triphosphate diphosphatase: BSR55_02975.
  Acetoacetyl-CoA <=> Acetoacetate. Succinyl-CoA + Acetoacetate <=> Succinate + Acetoacetyl-CoA (R00410, EC 2.8.3.5). Catalysed by 3-oxoacid CoA-transferase subunit A: BSR55_05530, BSR55_15680; 3-oxoacid CoA-transferase subunit B: BSR55_05525, BSR55_15685.
  Acetoacetyl-CoA <=> (S)-3-Hydroxybutanoyl-CoA. (S)-3-Hydroxybutanoyl-CoA + NADP+ <=> Acetoacetyl-CoA + NADPH + H+ (R01976, EC 1.1.1.157). Catalysed by 3-hydroxybutyryl-CoA dehydrogenase: BSR55_08035, BSR55_10740.
  (S)-3-Hydroxybutanoyl-CoA <=> (R)-3-Hydroxybutanoyl-CoA (R03276, EC 5.1.2.3). Catalysed by 3-hydroxyacyl-CoA dehydrogenase / enoyl-CoA hydratase / 3-hydroxybutyryl-CoA epimerase: BSR55_18085; 3-hydroxyacyl-CoA dehydrogenase / enoyl-CoA hydratase / 3-hydroxybutyryl-CoA epimerase / enoyl-CoA isomerase: BSR55_19740.
  3-Oxopropanoate <=> beta-Alanine. L-Alanine + 3-Oxopropanoate <=> Pyruvate + beta-Alanine (R00907, EC 2.6.1.18). Catalysed by beta-alanine--pyruvate transaminase: BSR55_14365.
  3-Oxopropanoate <=> beta-Alanine. beta-Alanine + 2-Oxoglutarate <=> 3-Oxopropanoate + L-Glutamate (R00908, EC 2.6.1.19). Catalysed by 4-aminobutyrate aminotransferase: BSR55_14435; 4-aminobutyrate aminotransferase / (S)-3-amino-2-methylpropionate transaminase / 5-aminovalerate transaminase: BSR55_10435.
  Propanoyl-CoA <=> Propanoyl phosphate. Propanoyl-CoA + Orthophosphate <=> Propanoyl phosphate + CoA (R00921, EC 2.3.1.8). Catalysed by phosphate acetyltransferase: BSR55_17675.
  Propanoyl-CoA <=> 2-Methylacetoacetyl-CoA. Propanoyl-CoA + Acetyl-CoA <=> CoA + 2-Methylacetoacetyl-CoA (R00927, EC 2.3.1.16). Catalysed by acetyl-CoA acyltransferase: fadA.
  2,5-Dichloro-4-oxohex-2-enedioate <=> 2,5-Dichloro-carboxymethylenebut-2-en-4-olide. 2,5-Dichloro-carboxymethylenebut-2-en-4-olide + H2O <=> 2,5-Dichloro-4-oxohex-2-enedioate (R06835, EC 3.1.1.45). Catalysed by carboxymethylenebutenolidase: BSR55_07220.
  Fumarate <=> L-Aspartate. L-Aspartate <=> Fumarate + Ammonia (R00490, EC 4.3.1.1). Catalysed by aspartate ammonia-lyase: BSR55_07135, BSR55_11635.
  L-Glutamate <=> L-Glutamine. L-Glutamine + H2O <=> L-Glutamate + Ammonia (R00256, EC 3.5.1.38, 6.3.5.5). Catalysed by carbamoyl-phosphate synthase large subunit: BSR55_15640; carbamoyl-phosphate synthase small subunit: BSR55_15635; glutamin-(asparagin-)ase: BSR55_09015.
  L-Glutamate <=> D-Glutamate (R00260, EC 5.1.1.3). Catalysed by glutamate racemase: BSR55_01965.
  2-Oxoglutarate <=> L-Glutamate. 2 L-Glutamate + NADP+ <=> L-Glutamine + 2-Oxoglutarate + NADPH + H+ (R00114, EC 1.4.1.13). Catalysed by glutamate synthase (NADPH) large chain: BSR55_01670; glutamate synthase (NADPH) small chain: BSR55_01675.
  L-Glutamate <=> (S)-1-Pyrroline-5-carboxylate. (S)-1-Pyrroline-5-carboxylate + NAD+ + 2 H2O <=> L-Glutamate + NADH + H+ (R00707, EC 1.2.1.88). Catalysed by RHH-type transcriptional regulator, proline utilization regulon repressor / proline dehydrogenase / delta 1-pyrroline-5-carboxylate dehydrogenase: putA.
  2-Oxoglutarate <=> L-Glutamate. L-Glutamate + NAD+ + H2O <=> 2-Oxoglutarate + Ammonia + NADH + H+ (R00243, EC 1.4.1.3). Catalysed by glutamate dehydrogenase (NAD(P)+): BSR55_03780, BSR55_07375.
  Glyoxylate <=> Glycolate. Glycolate + NADP+ <=> Glyoxylate + NADPH + H+ (R00465, EC 1.1.1.79). Catalysed by glyoxylate/hydroxypyruvate/2-ketogluconate reductase: BSR55_08970.
  (4R)-4-Hydroxy-2-oxoglutarate <=> L-erythro-4-Hydroxyglutamate. L-erythro-4-Hydroxyglutamate + 2-Oxoglutarate <=> (4R)-4-Hydroxy-2-oxoglutarate + L-Glutamate (R05052, EC 2.6.1.1). Catalysed by aspartate aminotransferase: BSR55_08225.
  L-erythro-4-Hydroxyglutamate <=> L-1-Pyrroline-3-hydroxy-5-carboxylate. L-1-Pyrroline-3-hydroxy-5-carboxylate + NAD+ + 2 H2O <=> L-erythro-4-Hydroxyglutamate + NADH + H+ (R04444, EC 1.2.1.88). Catalysed by RHH-type transcriptional regulator, proline utilization regulon repressor / proline dehydrogenase / delta 1-pyrroline-5-carboxylate dehydrogenase: putA.
  L-erythro-4-Hydroxyglutamate <=> L-1-Pyrroline-3-hydroxy-5-carboxylate. L-1-Pyrroline-3-hydroxy-5-carboxylate + NADP+ + 2 H2O <=> L-erythro-4-Hydroxyglutamate + NADPH + H+ (R04445, EC 1.2.1.88). Catalysed by RHH-type transcriptional regulator, proline utilization regulon repressor / proline dehydrogenase / delta 1-pyrroline-5-carboxylate dehydrogenase: putA.
  L-erythro-4-Hydroxyglutamate <=> L-4-Hydroxyglutamate semialdehyde. L-erythro-4-Hydroxyglutamate + NADH + H+ <=> L-4-Hydroxyglutamate semialdehyde + NAD+ + H2O (R05051, EC 1.2.1.88). Catalysed by RHH-type transcriptional regulator, proline utilization regulon repressor / proline dehydrogenase / delta 1-pyrroline-5-carboxylate dehydrogenase: putA.
  Glycolaldehyde <=> Glycolate. Glycolaldehyde + NAD+ + H2O <=> Glycolate + NADH + H+ (R01333, EC 1.2.1.21). Catalysed by lactaldehyde dehydrogenase / glycolaldehyde dehydrogenase: BSR55_00530.
  Hydroxypyruvate <=> 2-Hydroxy-3-oxopropanoate (R01394, EC 5.3.1.22). Catalysed by hydroxypyruvate isomerase: BSR55_02925.
  Pyruvate <=> (S)-Lactate. (S)-Lactate + 2 Ferricytochrome c <=> Pyruvate + 2 Ferrocytochrome c + 2 H+ (R00196, EC 1.1.2.3). Catalysed by L-lactate dehydrogenase (cytochrome): lldD (BSR55_11980), lldD (BSR55_14755).
  Acetate <=> Acetyl adenylate. ATP + Acetate <=> Diphosphate + Acetyl adenylate (R00316, EC 6.2.1.1). Catalysed by acetyl-CoA synthetase: BSR55_00655, BSR55_10900, BSR55_12745.
  Acetyl adenylate <=> Acetyl-CoA. Acetyl adenylate + CoA <=> AMP + Acetyl-CoA (R00236, EC 6.2.1.1). Catalysed by acetyl-CoA synthetase: BSR55_00655, BSR55_10900, BSR55_12745.
  Acetaldehyde <=> Acetate. Acetaldehyde + NADP+ + H2O <=> Acetate + NADPH + H+ (R00711, EC 1.2.1.-). Catalysed by aldehyde dehydrogenase: BSR55_12460.
  (S)-Lactate <=> Lactoyl-CoA. Lactoyl-CoA + Propanoate <=> (S)-Lactate + Propanoyl-CoA (R01449, EC 2.8.3.1). Catalysed by propionate CoA-transferase: BSR55_01215.
  (R)-Lactate <=> Methylglyoxal. (R)-Lactate <=> Methylglyoxal + H2O (R09796, EC 4.2.1.130). Catalysed by D-lactate dehydratase / protein deglycase: BSR55_16685.
  Methylglyoxal <=> Pyruvate. Methylglyoxal + NAD+ + H2O <=> Pyruvate + NADH + H+ (R00203, EC 1.2.1.22). Catalysed by lactaldehyde dehydrogenase / glycolaldehyde dehydrogenase: BSR55_00530.
  Acetyl phosphate <=> Acetate. Acetyl phosphate + H2O <=> Acetate + Orthophosphate (R00317, EC 3.6.1.7). Catalysed by acylphosphatase: BSR55_12590.
  Pyruvate <=> Acetyl-CoA. Pyruvate + CoA + NAD+ <=> Acetyl-CoA + CO2 + NADH + H+ (R00209, EC 1.2.1.104). Catalysed by pyruvate dehydrogenase E1 component: BSR55_20325; dihydrolipoyl dehydrogenase: BSR55_15470, BSR55_16335, BSR55_17875; pyruvate dehydrogenase E2 component (dihydrolipoyllysine-residue acetyltransferase): BSR55_16340, BSR55_20320.
  Pyruvate <=> (R)-Lactate. (R)-Lactate + NAD+ <=> Pyruvate + NADH + H+ (R00704, EC 1.1.1.28). Catalysed by D-lactate dehydrogenase (quinone): BSR55_14750.
  Pyruvate <=> L-Cysteine. L-Cysteine + H2O <=> Hydrogen sulfide + Pyruvate + Ammonia (R00782, EC 4.4.1.13). Catalysed by cysteine-S-conjugate beta-lyase: BSR55_02255.
  L-Cystine <=> Thiocysteine. L-Cystine + H2O <=> Pyruvate + Ammonia + Thiocysteine (R02408, EC 4.4.1.13). Catalysed by cysteine-S-conjugate beta-lyase: BSR55_02255.
  L-Cysteate <=> 3-Sulfopyruvate. L-Cysteate + 2-Oxoglutarate <=> 3-Sulfopyruvate + L-Glutamate (R02433, EC 2.6.1.1). Catalysed by aspartate aminotransferase: BSR55_08225.
  D-Alanine <=> D-Alanyl-D-alanine. ATP + 2 D-Alanine <=> ADP + Orthophosphate + D-Alanyl-D-alanine (R01150, EC 6.3.2.4). Catalysed by D-alanine-D-alanine ligase: BSR55_19215, BSR55_20360.
  Pyruvate <=> Mercaptopyruvate. Mercaptopyruvate + Thioredoxin <=> Hydrogen sulfide + Pyruvate + Thioredoxin disulfide (R03105, EC 2.8.1.2). Catalysed by thiosulfate/3-mercaptopyruvate sulfurtransferase: BSR55_20680.
  L-Cysteine <=> D-Cysteine (R00903, EC 5.1.1.10). Catalysed by amino-acid racemase: BSR55_21015.
  3-Sulfinylpyruvate <=> 3-Sulfino-L-alanine. 3-Sulfino-L-alanine + 2-Oxoglutarate <=> 3-Sulfinylpyruvate + L-Glutamate (R02619, EC 2.6.1.1). Catalysed by aspartate aminotransferase: BSR55_08225.
  3-Sulfino-L-alanine <=> Sulfur dioxide. 3-Sulfino-L-alanine <=> L-Alanine + Sulfur dioxide (R00863, EC 4.1.1.12). Catalysed by aspartate 4-decarboxylase: BSR55_16730.
  L-Cysteine + [Enzyme]-cysteine <=> [Enzyme]-S-sulfanylcysteine. [Enzyme]-cysteine + L-Cysteine <=> [Enzyme]-S-sulfanylcysteine + L-Alanine (R07460, EC 2.8.1.7). Catalysed by cysteine desulfurase: BSR55_09890.
  Pyruvate <=> (R)-Lactate. (R)-Lactate + Quinone <=> Pyruvate + Hydroquinone (R11591, EC 1.1.5.12). Catalysed by D-lactate dehydrogenase (quinone): BSR55_14750.
  Mercaptopyruvate <=> L-Cysteine. L-Cysteine + 2-Oxoglutarate <=> Mercaptopyruvate + Glutamate (R00896, EC 2.6.1.1). Catalysed by aspartate aminotransferase: BSR55_08225.
  Oxaloacetate <=> L-Aspartate. L-Aspartate + H2O + Oxygen <=> Oxaloacetate + Ammonia + Hydrogen peroxide (R00357, EC 1.4.3.16). Catalysed by L-aspartate oxidase: BSR55_15095.
  Glyoxylate <=> Glycolate. Glycolate + NAD+ <=> Glyoxylate + NADH + H+ (R00717, EC 1.1.1.29). Catalysed by glycerate dehydrogenase: BSR55_07975, BSR55_19100.
  2-Oxoglutarate <=> Succinyl-CoA. 2-Oxoglutarate + CoA + NAD+ <=> Succinyl-CoA + CO2 + NADH + H+ (R08549, EC 1.2.1.105). Catalysed by 2-oxoglutarate dehydrogenase E1 component: BSR55_15480; dihydrolipoyl dehydrogenase: BSR55_15470, BSR55_16335, BSR55_17875; 2-oxoglutarate dehydrogenase E2 component (dihydrolipoamide succinyltransferase): BSR55_15475.
  D-Glutamate <=> D-Glutamine. D-Glutamine + H2O <=> D-Glutamate + Ammonia (R01579, EC 3.5.1.38). Catalysed by glutamin-(asparagin-)ase: BSR55_09015.
  L-Glutamine <=> D-Glutamine (R00579, EC 5.1.1.10). Catalysed by amino-acid racemase: BSR55_21015.
  2-Methylpropanoyl-CoA <=> 2-Methylprop-2-enoyl-CoA. 2-Methylpropanoyl-CoA + Acceptor <=> 2-Methylprop-2-enoyl-CoA + Reduced acceptor (R02661, EC 1.3.8.1, 1.3.8.7). Catalysed by butyryl-CoA dehydrogenase: BSR55_10895; acyl-CoA dehydrogenase: BSR55_10480, BSR55_11115, BSR55_18410, BSR55_18415.
  2-Methylprop-2-enoyl-CoA <=> (S)-3-Hydroxyisobutyryl-CoA. 2-Methylprop-2-enoyl-CoA + H2O <=> (S)-3-Hydroxyisobutyryl-CoA (R04224, EC 4.2.1.17). Catalysed by enoyl-CoA hydratase: BSR55_10730, BSR55_10890; 3-hydroxyacyl-CoA dehydrogenase / enoyl-CoA hydratase / 3-hydroxybutyryl-CoA epimerase: BSR55_18085; 3-hydroxyacyl-CoA dehydrogenase / enoyl-CoA hydratase / 3-hydroxybutyryl-CoA epimerase / enoyl-CoA isomerase: BSR55_19740.
  (S)-3-Hydroxyisobutyrate <=> (S)-Methylmalonate semialdehyde. (S)-3-Hydroxyisobutyrate + NAD+ <=> (S)-Methylmalonate semialdehyde + NADH + H+ (R05066, EC 1.1.1.31). Catalysed by 3-hydroxyisobutyrate dehydrogenase: BSR55_10905, BSR55_12300, BSR55_14090.
  (S)-Methylmalonate semialdehyde <=> Propanoyl-CoA. (S)-Methylmalonate semialdehyde + CoA + NAD+ <=> Propanoyl-CoA + CO2 + NADH + H+ (R00935, EC 1.2.1.27). Catalysed by malonate-semialdehyde dehydrogenase (acetylating) / methylmalonate-semialdehyde dehydrogenase: BSR55_08000, BSR55_10910, BSR55_14360.
  (S)-Methylmalonate semialdehyde <=> L-3-Aminoisobutanoate. L-Alanine + (S)-Methylmalonate semialdehyde <=> Pyruvate + L-3-Aminoisobutanoate (R04187, EC 2.6.1.18). Catalysed by beta-alanine--pyruvate transaminase: BSR55_14365.
  (S)-Methylmalonate semialdehyde <=> L-3-Aminoisobutanoate. L-3-Aminoisobutanoate + 2-Oxoglutarate <=> (S)-Methylmalonate semialdehyde + L-Glutamate (R04188, EC 2.6.1.22). Catalysed by 4-aminobutyrate aminotransferase / (S)-3-amino-2-methylpropionate transaminase / 5-aminovalerate transaminase: BSR55_10435.
  (9Z,12Z,15Z)-Octadecatrienoic acid <=> Phosphatidylcholine. Phosphatidylcholine + H2O <=> 1-Acyl-sn-glycero-3-phosphocholine + (9Z,12Z,15Z)-Octadecatrienoic acid (R07859, EC 3.1.1.4). Catalysed by phospholipase A1/A2: BSR55_11995.
  (9Z,12Z,15Z)-Octadecatrienoic acid <=> Phosphatidylcholine. Phosphatidylcholine + H2O <=> 2-Acyl-sn-glycero-3-phosphocholine + (9Z,12Z,15Z)-Octadecatrienoic acid (R07860, EC 3.1.1.32). Catalysed by phospholipase A1/A2: BSR55_11995.
  D-Phenylalanine <=> Phenylpyruvate. D-Phenylalanine + H2O + Quinone <=> Phenylpyruvate + Ammonia + Hydroquinone (R01374, EC 1.4.5.1). Catalysed by D-amino-acid dehydrogenase: BSR55_11455, BSR55_11470, BSR55_17240.
  Phenylpyruvate <=> 2-Hydroxyphenylacetate. Phenylpyruvate + Oxygen <=> 2-Hydroxyphenylacetate + CO2 (R01372, EC 1.13.11.27). Catalysed by 4-hydroxyphenylpyruvate dioxygenase: BSR55_15695.
  2-Phenylacetamide <=> Phenylacetic acid. 2-Phenylacetamide + H2O <=> Phenylacetic acid + Ammonia (R02540, EC 3.5.1.4). Catalysed by amidase: BSR55_08045, BSR55_11775.
  (S)-4-Hydroxymandelate <=> 4-Hydroxyphenylglyoxylate. (S)-4-Hydroxymandelate + Oxygen <=> 4-Hydroxyphenylglyoxylate + Hydrogen peroxide (R06633, EC 1.1.3.46). Catalysed by 4-hydroxymandelate oxidase: BSR55_17750.
  4-Hydroxyphenylacetate <=> 3,4-Dihydroxyphenylacetate. 4-Hydroxyphenylacetate + Oxygen + NADH + H+ <=> 3,4-Dihydroxyphenylacetate + NAD+ + H2O (R02698, EC 1.14.14.9). Catalysed by 4-hydroxyphenylacetate 3-hydroxylase, reductase component: BSR55_08080.
  Itaconate <=> Itaconyl-CoA. ATP + Itaconate + CoA <=> ADP + Orthophosphate + Itaconyl-CoA (R02404, EC 6.2.1.5). Catalysed by succinyl-CoA synthetase alpha subunit: BSR55_15460; succinyl-CoA synthetase beta subunit: BSR55_15465.
  GTP <=> GMP. GTP + H2O <=> GMP + Diphosphate (R00426, EC 3.6.1.9). Catalysed by nucleoside triphosphate diphosphatase: BSR55_02975.
  GTP <=> Guanosine 3'-diphosphate 5'-triphosphate. ATP + GTP <=> AMP + Guanosine 3'-diphosphate 5'-triphosphate (R00429, EC 2.7.6.5). Catalysed by GTP pyrophosphokinase: BSR55_02960; GTP diphosphokinase / guanosine-3',5'-bis(diphosphate) 3'-diphosphatase: BSR55_09645, BSR55_19410.
  Guanosine 3'-diphosphate 5'-triphosphate <=> Guanosine 3',5'-bis(diphosphate). Guanosine 3'-diphosphate 5'-triphosphate + H2O <=> Guanosine 3',5'-bis(diphosphate) + Orthophosphate (R03409, EC 3.6.1.11, 3.6.1.40). Catalysed by exopolyphosphatase / guanosine-5'-triphosphate,3'-diphosphate pyrophosphatase: BSR55_04085.
  Guanosine 3',5'-bis(diphosphate) <=> GDP. Guanosine 3',5'-bis(diphosphate) + H2O <=> GDP + Diphosphate (R00336, EC 3.1.7.2). Catalysed by GTP diphosphokinase / guanosine-3',5'-bis(diphosphate) 3'-diphosphatase: BSR55_09645, BSR55_19410.
  GTP <=> 3',5'-Cyclic GMP. GTP <=> 3',5'-Cyclic GMP + Diphosphate (R00434, EC 4.6.1.1). Catalysed by adenylate cyclase: BSR55_09860.
  Guanine <=> GMP. GMP + Diphosphate <=> Guanine + 5-Phospho-alpha-D-ribose 1-diphosphate (R01229, EC 2.4.2.22, 2.4.2.8). Catalysed by hypoxanthine phosphoribosyltransferase: BSR55_21330; xanthine phosphoribosyltransferase: BSR55_02625.
  Xanthine <=> Xanthosine 5'-phosphate. Xanthosine 5'-phosphate + Diphosphate <=> Xanthine + 5-Phospho-alpha-D-ribose 1-diphosphate (R02142, EC 2.4.2.22, 2.4.2.8). Catalysed by hypoxanthine phosphoribosyltransferase: BSR55_21330; xanthine phosphoribosyltransferase: BSR55_02625.
  Xanthosine 5'-phosphate <=> Xanthosine. Xanthosine 5'-phosphate + H2O <=> Xanthosine + Orthophosphate (R02719, EC 3.1.3.5). Catalysed by 5'/3'-nucleotidase: BSR55_08370; 5'-nucleotidase / UDP-sugar diphosphatase: BSR55_21155.
  Xanthosine <=> Xanthine. Xanthosine + Orthophosphate <=> Xanthine + alpha-D-Ribose 1-phosphate (R02297, EC 2.4.2.1). Catalysed by purine/pyrimidine-nucleoside phosphorylase: BSR55_11425, BSR55_19545.
  dGTP <=> dGMP. dGTP + H2O <=> dGMP + Diphosphate (R01855, EC 3.6.1.-). Catalysed by XTP/dITP diphosphohydrolase: BSR55_17790.
  dGTP <=> Deoxyguanosine. dGTP + H2O <=> Deoxyguanosine + Triphosphate (R01856, EC 3.1.5.1). Catalysed by dGTPase: BSR55_13785.
  Deoxyguanosine <=> dGMP. dGMP + H2O <=> Deoxyguanosine + Orthophosphate (R01968, EC 3.1.3.5). Catalysed by 5'/3'-nucleotidase: BSR55_08370; 5'-nucleotidase / UDP-sugar diphosphatase: BSR55_21155.
  Dihydrofolate <=> Folate. Dihydrofolate + NAD+ <=> Folate + NADH + H+ (R02235, EC 1.5.1.3). Catalysed by dihydrofolate reductase: BSR55_17855.
  Folate <=> Tetrahydrofolate. Tetrahydrofolate + 2 NAD+ <=> Folate + 2 NADH + 2 H+ (R00937, EC 1.5.1.3). Catalysed by dihydrofolate reductase: BSR55_17855.
  Tetrahydrofolate <=> 10-Formyltetrahydrofolate. 10-Formyltetrahydrofolate + H2O <=> Formate + Tetrahydrofolate (R00944, EC 3.5.1.10). Catalysed by formyltetrahydrofolate deformylase: BSR55_18610.
  Folinic acid <=> 5,10-Methenyltetrahydrofolate. ATP + Folinic acid + H+ <=> ADP + Orthophosphate + 5,10-Methenyltetrahydrofolate (R02301, EC 6.3.3.2). Catalysed by 5-formyltetrahydrofolate cyclo-ligase: BSR55_05405.
  Tetrahydrofolate <=> 10-Formyltetrahydrofolate. L-Methionyl-tRNA + 10-Formyltetrahydrofolate <=> Tetrahydrofolate + N-Formylmethionyl-tRNA (R03940, EC 2.1.2.9). Catalysed by methionyl-tRNA formyltransferase: BSR55_21085.
  Tetrahydrofolate <=> 5,10-Methenyltetrahydrofolate. 5'-Phosphoribosylglycinamide + 5,10-Methenyltetrahydrofolate + H2O <=> 5'-Phosphoribosyl-N-formylglycinamide + Tetrahydrofolate (R04326, EC 2.1.2.2). Catalysed by phosphoribosylglycinamide formyltransferase 1: BSR55_07450.
  Folate <=> Tetrahydrofolate. Tetrahydrofolate + 2 NADP+ <=> Folate + 2 NADPH + 2 H+ (R00940, EC 1.5.1.3). Catalysed by dihydrofolate reductase: BSR55_17855.
  Dihydrofolate <=> Folate. Dihydrofolate + NADP+ <=> Folate + NADPH + H+ (R02236, EC 1.5.1.3). Catalysed by dihydrofolate reductase: BSR55_17855.
  L-Methionine <=> Methanethiol. O-Acetyl-L-homoserine + Methanethiol <=> L-Methionine + Acetate (R00651, EC 2.5.1.49). Catalysed by O-acetylhomoserine (thiol)-lyase: BSR55_01325.
  Thiosulfate <=> Sulfite. Thiosulfate + Cyanide ion <=> Sulfite + Thiocyanate (R01931, EC 2.8.1.1). Catalysed by thiosulfate/3-mercaptopyruvate sulfurtransferase: BSR55_20680.
  Adenosine <=> Adenine. Adenosine + Orthophosphate <=> Adenine + alpha-D-Ribose 1-phosphate (R01561, EC 2.4.2.1). Catalysed by purine-nucleoside/S-methyl-5'-thioadenosine phosphorylase / adenosine deaminase: BSR55_05155; purine/pyrimidine-nucleoside phosphorylase: BSR55_11425, BSR55_19545.
  AMP <=> Adenine. AMP + Diphosphate <=> Adenine + 5-Phospho-alpha-D-ribose 1-diphosphate (R00190, EC 2.4.2.7). Catalysed by adenine phosphoribosyltransferase: BSR55_15765.
  ATP <=> AMP. ATP + H2O <=> AMP + Diphosphate (R00087, EC 3.6.1.9). Catalysed by nucleoside triphosphate diphosphatase: BSR55_02975.
  ATP <=> 3',5'-Cyclic AMP. ATP <=> 3',5'-Cyclic AMP + Diphosphate (R00089, EC 4.6.1.1). Catalysed by adenylate cyclase: BSR55_09860.
  3',5'-Cyclic AMP <=> AMP. 3',5'-Cyclic AMP + H2O <=> AMP (R00191, EC 3.1.4.53). Catalysed by 3',5'-cyclic-AMP phosphodiesterase: BSR55_01295.
  dADP <=> dAMP. ATP + dAMP <=> ADP + dADP (R01547, EC 2.7.4.3). Catalysed by adenylate kinase: BSR55_15415.
  dAMP <=> Deoxyadenosine. dAMP + H2O <=> Deoxyadenosine + Orthophosphate (R02088, EC 3.1.3.5). Catalysed by 5'/3'-nucleotidase: BSR55_08370; 5'-nucleotidase / UDP-sugar diphosphatase: BSR55_21155.
